Fructose and mannose metabolism in Bacillus amyloliquefaciens LL3
Subsystem of Path2Models BMID000000140259, a genome-scale metabolic model of Bacillus amyloliquefaciens LL3. It holds 15 reactions and 18 genes.
The model assigns no subsystems; reactions are grouped by the KEGG pathway of their KEGG reaction, so a group may be only a fragment of its pathway. Arrows are two-way because the pipeline did not curate directions.

1. D-fructose-1,6-bisphosphate D-glyceraldehyde-3-phosphate-lyase (glycerone-phosphate-forming), EC 4.1.2.13
   D-fructofuranose 1,6-bisphosphate(4-) <-> D-glyceraldehyde 3-phosphate + glycerone phosphate  (intracellular)
   Genes: LL3_03860
   KEGG R01068, R01070

2. D-glyceraldehyde-3-phosphate aldose-ketose-isomerase, EC 5.3.1.1
   glycerone phosphate <-> D-glyceraldehyde 3-phosphate  (intracellular)
   Genes: LL3_03538
   KEGG R01015

3. D-Fructose 1-phosphate D-glyceraldehyde-3-phosphate-lyase, EC 4.1.2.13
   D-glyceraldehyde + glycerone phosphate <-> D-fructofuranose 1-phosphate(2-)  (intracellular)
   Genes: LL3_03860
   KEGG R02568

4. Protein-N(pai)-phosphohistidine:sugar N(pai)-phosphotransferase, EC 2.7.1.69
   2 H(+) + Protein histidine + D-fructofuranose 1-phosphate(2-) <-> beta-D-fructofuranose + Protein N(pi)-phospho-L-histidine  (intracellular)
   Genes: LL3_01544 or LL3_02791
   KEGG R03232

5. Protein-N(pai)-phosphohistidine:sugar N(pai)-phosphotransferase, EC 2.7.1.69
   2 H(+) + Protein histidine + D-sorbitol-6-phosphate <-> D-mannitol + Protein N(pi)-phospho-L-histidine  (intracellular)
   Genes: LL3_00382 or LL3_00383
   KEGG R02704

6. D-Glucitol:NAD+ 2-oxidoreductase, EC 1.1.1.12, 1.1.1.14, 1.1.1.15, 1.1.1.9
   H(+) + NADH(2-) + beta-D-fructofuranose <-> D-glucitol + NAD(+)  (intracellular)
   Genes: LL3_00649
   KEGG R00875

7. D-Mannitol-1-phosphate:NAD+ 5-oxidoreductase, EC 1.1.1.140, 1.1.1.17
   H(+) + NADH(2-) + beta-D-fructofuranose 6-phosphate(2-) <-> NAD(+) + D-sorbitol-6-phosphate  (intracellular)
   Genes: LL3_00384
   KEGG R00758, R02703

8. alpha-D-Glucose aldose-ketose-isomerase, EC 5.3.1.5
   alpha-D-glucose <-> beta-D-fructofuranose  (intracellular)
   Genes: LL3_01919
   KEGG R00878

9. ATP:D-fructose 6-phosphotransferase, EC 2.7.1.1, 2.7.1.4
   H(+) + ADP + beta-D-fructofuranose 6-phosphate(2-) <-> beta-D-fructofuranose + ATP  (intracellular)
   Genes: LL3_00651 or LL3_04021
   KEGG R00760, R00867

10. ATP:D-fructose 1-phosphotransferase, EC 2.7.1.3
   H(+) + ADP + D-fructofuranose 1-phosphate(2-) <-> beta-D-fructofuranose + ATP  (intracellular)
   Genes: LL3_01544 or LL3_02791
   KEGG R00866

11. ATP:D-fructose-1-phosphate 6-phosphotransferase, EC 2.7.1.56
   H(+) + D-fructofuranose 1,6-bisphosphate(4-) + ADP <-> ATP + D-fructofuranose 1-phosphate(2-)  (intracellular)
   Genes: LL3_01543
   KEGG R02071

12. ATP:D-fructose-6-phosphate 1-phosphotransferase, EC 2.7.1.11
   H(+) + D-fructofuranose 1,6-bisphosphate(4-) + ADP <-> ATP + beta-D-fructofuranose 6-phosphate(2-)  (intracellular)
   Genes: LL3_03007 or LL3_03857 or LL3_04147
   KEGG R00756, R04779

13. D-Fructose-1,6-bisphosphate 1-phosphohydrolase, EC 3.1.3.11
   H2O + D-fructofuranose 1,6-bisphosphate(4-) <-> beta-D-fructofuranose 6-phosphate(2-) + phosphate  (intracellular)
   Genes: LL3_03857 or LL3_04147 or LL3_03007
   KEGG R00762, R04780

14. D-mannose-6-phosphate aldose-ketose-isomerase, EC 5.3.1.8
   beta-D-fructofuranose 6-phosphate(2-) <-> D-mannopyranose 6-phosphate(2-)  (intracellular)
   Genes: LL3_02790 or LL3_03712 or LL3_04022
   KEGG R00772, R01819

15. diphosphate:D-fructose-6-phosphate 1-phosphotransferase, EC 2.7.1.90
   H(+) + D-fructofuranose 1,6-bisphosphate(4-) + phosphate <-> diphosphate(3-) + beta-D-fructofuranose 6-phosphate(2-)  (intracellular)
   Genes: LL3_03007 or LL3_03857 or LL3_04147
   KEGG R00764, R02073